bin39.mdl (vicru93/Community-scale-metabolic-modelling-in-AD): genome-scale metabolic model of an organism or community that the file does not name
File bin39.mdl.xml in the GitHub repository vicru93/Community-scale-metabolic-modelling-in-AD.

The model has 956 reactions, 955 metabolites and 1201 genes. Metabolites by compartment: cytosol 858, extracellular space 97.
The model file names no subsystems; reactions are grouped by the subsystem or pathway that their identifiers have in BiGG, VMH, KEGG or MetaCyc, so a group may be only a fragment of its pathway.

Subsystems (reactions, genes):
- Reactions with no subsystem: 108, 253
- Exchange and demand reactions: 100, 0
- Purine metabolism: 54, 62
- Pyrimidine metabolism: 46, 56
- Transport: 46, 148
- Glycerophospholipid metabolism: 31, 13
- Fatty acid biosynthesis: 29, 31
- Galactose metabolism: 20, 34
- Glycine, serine and threonine metabolism: 19, 42
- Alanine, aspartate and glutamate metabolism: 18, 60
- Porphyrin and chlorophyll metabolism: 18, 2
- Transport, Inner Membrane: 18, 35
- Cysteine and methionine metabolism: 17, 27
- Glycolysis / Gluconeogenesis: 17, 48
- Pentose and glucuronate interconversions: 15, 23
- Nicotinate and nicotinamide metabolism: 15, 20
- Transport, extracellular: 14, 24
- Lysine biosynthesis: 14, 22
- Pentose phosphate pathway: 14, 40
- Lipopolysaccharide biosynthesis: 14, 2
- Inorganic Ion Transport and Metabolism: 13, 34
- Valine, leucine and isoleucine biosynthesis: 13, 20
- Pantothenate and CoA biosynthesis: 12, 20
- Arginine and proline metabolism: 12, 25
- Phenylalanine, tyrosine and tryptophan biosynthesis: 12, 23
- Amino sugar and nucleotide sugar metabolism: 12, 31
- Histidine metabolism: 11, 18
- Alternate Carbon Metabolism: 10, 24
- One carbon pool by folate: 10, 13
- Terpenoid backbone biosynthesis: 10, 14
- Ubiquinone and other terpenoid-quinone biosynthesis: 10, 8
- Peptidoglycan biosynthesis: 8, 12
- Starch and sucrose metabolism: 8, 25
- Fatty Acid Degradation: 8, 2
- Propanoate metabolism: 8, 18
- Cofactor and Prosthetic Group Biosynthesis: 8, 4
- Citrate cycle (TCA cycle): 7, 12
- Murein Recycling: 7, 26
- Nitrogen metabolism: 6, 10
- Pyruvate metabolism: 6, 14
- Oxidative Phosphorylation: 5, 10
- Glyoxylate and dicarboxylate metabolism: 5, 8
- Fructose and mannose metabolism: 5, 6
- biotin biosynthesis I: 5, 7
- Valine, leucine and isoleucine degradation: 4, 3
- Cell Envelope Biosynthesis: 4, 2
- Thiamine metabolism: 4, 8
- Cysteine Metabolism: 3, 13
- Methane metabolism: 3, 6
- Transport, Mitochondrial: 3, 6
- Carbon fixation in photosynthetic organisms: 3, 14
- Biotin metabolism: 3, 3
- D-Glutamine and D-glutamate metabolism: 3, 4
- Folate biosynthesis: 3, 3
- Vitamin B6 metabolism: 3, 6
- Transport, Outer Membrane Porin: 3, 0
- superpathway of chorismate metabolism: 3, 0
- Amino Acid Metabolism: 2, 6
- Taurine and hypotaurine metabolism: 2, 6
- Streptomycin biosynthesis: 2, 8
- Phenylalanine metabolism: 2, 12
- Sulfur metabolism: 2, 8
- Riboflavin metabolism: 2, 1
- Murein Biosynthesis: 2, 16
- Butanoate metabolism: 2, 20
- Fatty acid activation: 2, 18
- Glutathione metabolism: 2, 4
- D-Alanine metabolism: 2, 12
- long-chain fatty acid activation: 2, 18
- Nucleotide Salvage Pathway: 2, 2
- Fatty Acid Metabolism: 2, 0
- Biosynthesis of siderophore group nonribosomal peptides: 1, 2
- (aminomethyl)phosphonate degradation: 1, 2
- 2-deoxy-D-glucose 6-phosphate degradation: 1, 1
- Selenoamino acid metabolism: 1, 2
- poly(ribitol phosphate) wall teichoic acid biosynthesis I (B. subtilis): 1, 2
- L-lysine biosynthesis I: 1, 2
- Teichoic acid biosynthesis: 1, 4
- Peptidoglycan Metabolism: 1, 4
- Purine and Pyrimidine Biosynthesis: 1, 2
- superoxide radicals degradation: 1, 2
- Oxidoreduction of electron transfer metabolites: 1, 2
- Lipids: 1, 2
- heterolactic fermentation: 1, 2
- Tyrosine metabolism: 1, 2
- Methionine Metabolism: 1, 2
- aerobic respiration I (cytochrome c): 1, 6
- acetoin degradation: 1, 2
- ophiobolin F biosynthesis: 1, 4
- enterobacterial common antigen biosynthesis: 1, 2
- Quinone Biosynthesis: 1, 4
- pyruvate fermentation to hexanol (engineered): 1, 2
- Inositol phosphate metabolism: 1, 2
- Glycerolipid metabolism: 1, 4
- Nucleotide Metabolism: 1, 2
- Aminobenzoate degradation: 1, 2
- sedoheptulose bisphosphate bypass: 1, 4
- Sphingolipid metabolism: 1, 2
- pyruvate fermentation to acetate and lactate I: 1, 2
- S-methyl-5'-thioadenosine degradation III: 1, 1
- superpathway of branched chain amino acid biosynthesis: 1, 2
- ATP biosynthesis: 1, 2
- biotin biosynthesis II: 1, 2
- methylerythritol phosphate pathway I: 1, 2
- lipoate biosynthesis and incorporation III (Bacillus): 1, 2
- thioredoxin pathway: 1, 2
- thiazole biosynthesis I (facultative anaerobic bacteria): 1, 2
- glycogen degradation I: 1, 4
- thiazole component of thiamine diphosphate biosynthesis I: 1, 6
- Lysine degradation: 1, 0
- Tryptophan metabolism: 1, 0
- Transport, Endoplasmic Reticular: 1, 0
- aminopropanol phosphate biosynthesis II: 1, 0
- L-lysine degradation VII: 1, 0
- superpathway of (Kdo)2-lipid A biosynthesis: 1, 0
- Fatty acid elongation: 1, 0
- superpathway of phospholipid biosynthesis I (bacteria): 1, 0
- Fatty acid oxidation: 1, 0
- rubber biosynthesis: 1, 0

Biomass reaction GramNegativeBiomass: 0.0121667 DNA + 0.544167 Protein + 0.191167 mRNA + 0.00160004 CoA + 0.00160004 ACP + 0.00160004 NAD + 0.00160004 NADP + 0.00160004 K+ + 0.00160004 Mg + 0.00160004 fe3 + 0.00160004 Ca2+ + 0.00160004 Cl- + 0.00160004 Co2+ + 0.00160004 Cu2+ + 0.00160004 FAD + 0.00160004 Fe2+ + 0.00160004 Mn2+ + 0.00160004 Sulfate + 0.00160004 Zn2+ + 0.00160004 Pyridoxal phosphate + 0.00160004 Riboflavin + 0.00160004 S-Adenosyl-L-methionine + 0.00160004 10-Formyltetrahydrofolate + 0.00160004 Tetrahydrofolate + 0.00160004 5-Methyltetrahydrofolate + 0.00160004 GSH + 0.00160004 Heme + 0.00160004 Siroheme + 0.00160004 Spermidine + 0.00160004 Putrescine + 0.00160004 TPP + 0.00160004 Ubiquinone-8 + 0.00160004 2-Demethylmenaquinone 8 + 0.00160004 Menaquinone 8 + 0.00160004 Calomide + 0.0248035 Stearoylcardiolipin (B. subtilis) + 0.0248035 Phosphatidylglycerol dioctadecanoyl + 0.0248035 phosphatidylethanolamine dioctadecanoyl + 0.0320793 Lauroyl-KDO2-lipid IV(A) + 0.0320793 Bactoprenyl diphosphate + 0.0320793 Peptidoglycan polymer (n subunits) + 40 ATP + 40 H2O => 0.00160004 apo-ACP + 39.9984 Phosphate + 0.00160004 Dimethylbenzimidazole + 0.00160004 Cobinamide + 0.0320793 Peptidoglycan polymer (n-1 subunits) + 40 ADP + 40 H+ + Biomass